One subsystem of 1622.0 (lanl/friendlyNets), a genome-scale metabolic model of Ligilactobacillus murinus: 4 reactions and 5 genes.
The model file names no subsystems; reactions are grouped by the subsystem or pathway that their identifiers have in BiGG, VMH, KEGG or MetaCyc, so a group may be only a fragment of its pathway.

reaction | equation | compartment | EC | gene rule | PMID
Protein-N(pai)-phosphohistidine:sugar N(pai)-phosphotransferase | L-Sorbose + Protein N-pros-phosphohistidine <-> L-Sorbose 1P + Protein histidine | cytosol | 2.7.1.69 | QIA88978.1 or QIA89113.1 | -
ATP:D-fructose-1-phosphate 6-phosphotransferase | ATP + D-fructose-1-phosphate -> ADP + H+ + D-fructose-1,6-bisphosphate | cytosol | 2.7.1.56 | QIA89347.1 | -
D-Fructose 1-phosphate D-glyceraldehyde-3-phosphate-lyase | D-fructose-1-phosphate <-> D-Glyceraldehyde + Glycerone-phosphate | cytosol | 4.1.2.13 | QIA89779.1 | -
D-Mannose 6-phosphate 1,6-phosphomutase | D-mannose-6-phosphate <-> D-Mannose1-phosphate | cytosol | 5.4.2.8 | QIA90766.1 | -

Subsystem: Fructose and mannose metabolism